KBase model GCF_000027165.1: Vitamin B6 metabolism
Organism: Streptococcus mitis B6
3 reactions and 4 genes.
The model file names no subsystems; reactions are grouped by the subsystem or pathway that their identifiers have in BiGG, VMH, KEGG or MetaCyc, so a group may be only a fragment of its pathway.

reaction | equation | compartment | EC | gene rule | PMID
D-erythrose 4-phosphate:NAD+ oxidoreductase | H2O + NAD + D-Erythrose4-phosphate -> NADH + 2 H+ + 4-Phosphoerythronate | cytosol | 1.2.1.72 | smi_0232 | -
O-Phospho-4-hydroxy-L-threonine phospho-lyase (adding water) | H2O + 4-(Phosphonooxy)-threonine -> Phosphate + 4-Hydroxy-L-threonine | cytosol | 4.2.3.1 | smi_0193 | -
Pyridoxal 5-phosphate synthase | L-Glutamine + Glyceraldehyde3-phosphate + D-Ribulose5-phosphate -> 3 H2O + Phosphate + Pyridoxal phosphate + L-Glutamate + H+ | cytosol | - | smi_1388 or smi_1389 | -

Genes: smi_0232, smi_0193, smi_1388, smi_1389